Anaplerotic Reactions in Saccharomyces cerevisiae S288C
Subsystem of CLIB215 (cdanielmachado/yeast_36_strains), a genome-scale metabolic model of Saccharomyces cerevisiae S288C. It holds 8 reactions and 8 genes.
The model file names no subsystems; reactions are grouped by the subsystem or pathway that their identifiers have in BiGG, VMH, KEGG or MetaCyc, so a group may be only a fragment of its pathway.

- Isocitrate → Glyoxylate + Succinate in the cytosol. Isocitrate lyase (EC 4.1.3.1), encoded by ICL1.
- Acetyl-CoA + Glyoxylate + H2O → CoA + H+ + L-Malate in the cytosol. Malate synthase (EC 2.3.3.9), encoded by DAL7 or MLS1.
- Acetyl-CoA + Glyoxylate + H2O → CoA + H+ + L-Malate in the peroxisome/glyoxysome. Malate synthase (EC 2.3.3.9), encoded by DAL7 or MLS1.
- H2O + Oxaloacetate + Propanoyl-CoA → 2-Methylcitrate + CoA + H+ in the mitochondria. 2 methylcitrate synthase (EC 2.3.3.5), encoded by CIT3.
- 2-Methylcitrate ⇌ Methylisocitrate in the mitochondria. Aconitase  mitochondrial, encoded by PDH1.
- Methylisocitrate → Pyruvate + Succinate in the mitochondria. Methylisocitrate lyase (EC 4.1.3.30), encoded by ICL2.
- H2O + Diphosphate → H+ + 2 Phosphate in the cytosol. Inorganic diphosphatase (EC 3.6.1.1), encoded by IPP1.
- ATP + Oxaloacetate → ADP + CO2 + Phosphoenolpyruvate in the cytosol. Phosphoenolpyruvate carboxykinase (EC 4.1.1.49), encoded by PCK1.